bin_41 (msysbio/microbetag), a genome-scale metabolic model of an organism or community that the file does not name: subsystems with one or two reactions
The model file names no subsystems; reactions are grouped by the subsystem or pathway that their identifiers have in BiGG, VMH, KEGG or MetaCyc, so a group may be only a fragment of its pathway.

Biosynthesis of siderophore group nonribosomal peptides
- H2O + Isochorismate -> Pyruvate + 2,3-Dihydroxy-2,3-dihydrobenzoate in the cytosol. Isochorismate pyruvate-hydrolase (EC 3.3.2.1), encoded by bin_41.peg.3979 or bin_41.peg.4757.

Caprolactam degradation
- Cyclohexanone + NADPH + O2 + H+ -> 2-Oxepanone + H2O + NADP in the cytosol. Cyclohexanone,NADPH:oxygen oxidoreductase (6-hydroxylating 1,2-lactonizing) (EC 1.14.13.22), encoded by bin_41.peg.2036 or bin_41.peg.1362.
- H2O + 2-Oxepanone <-> 6-Hydroxyhexanoate + H+ in the cytosol. epsilon-Caprolactone lactonohydrolase (EC 3.1.1.-, 3.1.1.17), encoded by bin_41.peg.4098.

glycerol-3-phosphate to cytochrome bo oxidase electron transfer
- Glycerol-3-phosphate + Ubiquinone-8 -> Glycerone-phosphate + Ubiquinol-8 in the cytosol. sn-glycerol 3-phosphate:ubiquinone-8 oxidoreductase (EC 1.1.5.3, 1.1.99.5), encoded by bin_41.peg.5414.
- Glycerol-3-phosphate + 2-Demethylmenaquinone 8 -> Glycerone-phosphate + 2-Demethylmenaquinol 8 in the cytosol. anaerobic glycerol-3-phosphate dehydrogenase (EC 1.1.5.3, 1.1.99.5), encoded by bin_41.peg.5414.

(aminomethyl)phosphonate degradation
- H2O + PPi -> 2 Phosphate + H+ in the cytosol. diphosphate phosphohydrolase (EC 3.6.1.1), encoded by bin_41.peg.1526.

Nitrogen metabolism
- 3 NADH + 5 H+ + Nitrite -> 2 H2O + 3 NAD + NH3 in the cytosol. ammonium-hydroxide:NADP+ oxidoreductase (EC 1.6.6.-, 1.7.1.15, 1.7.1.4), encoded by bin_41.peg.542 or bin_41.peg.1178.
- Carbamate + 2 H+ -> CO2 + NH3 in the cytosol. carbamate hydro-lyase (EC 3.5.1.110, 4.2.1.104), no gene assigned.

Taurine and hypotaurine metabolism
- ATP + Acetate <-> Acetylphosphate + ADP in the cytosol. ATP:acetate phosphotransferase (EC 2.7.2.1, 2.7.2.15), encoded by bin_41.peg.3492.

Polycyclic aromatic hydrocarbon degradation
- 1-Hydroxy-2-naphthoate + NADH + O2 + 2 H+ -> 1,2-Naphthalenediol + H2O + NAD + CO2 in the cytosol. 1-hydroxy-2-naphthoate,NADH:oxygen oxidoreductase (2-hydroxylating, decarboxylating) (EC 1.14.13.1, 1.14.13.135), encoded by bin_41.peg.6773.

2-deoxy-D-glucose 6-phosphate degradation
- 2-Deoxy-D-gluconate + NAD <-> 3-Dehydro-2-deoxy-D-gluconate + NADH + H+ in the cytosol. 2-deoxy-D-gluconate 3-dehydrogenase (EC 1.1.1.125), encoded by bin_41.peg.5109.

Inositol phosphate metabolism
- Inositol 1-phosphate + H2O -> L-Inositol + Phosphate in the cytosol. 1D-myo-Inositol 1-phosphate phosphohydrolase (EC 3.1.3.25), encoded by bin_41.peg.6486 or bin_41.peg.6325.
- Inositol 4-phosphate + H2O -> Phosphate + L-Inositol in the cytosol. 1D-myo-Inositol 4-phosphate phosphohydrolase (EC 3.1.3.25), encoded by bin_41.peg.6486 or bin_41.peg.6325.

poly(ribitol phosphate) wall teichoic acid biosynthesis I (B. subtilis)
- UDP-N-acetyl-D-mannosamine + Undecaprenyl diphospho N-acetyl-glucosamine <-> N-Acetyl-beta-D-mannosaminyl-1,4-N-acetyl-D- glucosaminyldiphosphoundecaprenol + UDP in the cytosol. UDP-N-acetyl-D-mannosamine:N-acetyl-beta-D-glucosaminyldiphosphoundecaprenol beta-1,4-N-acetylmannosaminyltransferase (EC 2.4.1.187), encoded by bin_41.peg.3357 or bin_41.peg.7541.

Cyanoamino acid metabolism
- L-3-Cyanoalanine + L-Glutamate <-> gamma-Glutamyl-beta-cyanoalanine + H2O in the cytosol. (5-Glutamyl)-peptide:amino-acid 5-glutamyltransferase (EC 2.3.2.2), encoded by bin_41.peg.1248 or bin_41.peg.3301 or bin_41.peg.668.

Steroid hormone biosynthesis
- Estrone 3-sulfate + H2O <-> Sulfate + Estrone + H+ in the cytosol. Estrone 3-sulfate sulfohydrolase (EC 3.1.6.1, 3.1.6.2), encoded by bin_41.peg.2915 or bin_41.peg.1723 or bin_41.peg.1259 or bin_41.peg.2864 or bin_41.peg.5216.

L-lysine biosynthesis I
- L-Aspartate4-semialdehyde + Pyruvate -> Dihydrodipicolinate + 2 H2O + H+ in the cytosol. L-Aspartate-4-semialdehyde hydro-lyase (adding pyruvate and cyclizing) (EC 4.2.1.52), encoded by bin_41.peg.4515.

Riboflavin metabolism
- Riboflavin + ATP -> FMN + ADP + H+ in the cytosol. ATP:riboflavin 5'-phosphotransferase (EC 2.7.1.26), encoded by bin_41.peg.4219.
- ATP + FMN -> PPi + FAD in the cytosol. ATP:FMN adenylyltransferase (EC 2.7.7.2), encoded by bin_41.peg.4219.

Carbon fixation pathways in prokaryotes
- Acrylyl-CoA + NADPH <-> NADP + Propionyl-CoA in the cytosol. propanoyl-CoA:NADP+ 2-oxidoreductase (EC 1.3.1.-, 1.3.1.84), encoded by bin_41.peg.6222.
- Fumarate + FADH2 -> FAD + Succinate + H+ in the cytosol. Succinate:(acceptor) oxidoreductase (EC 1.3.99.1), encoded by bin_41.peg.7603 or bin_41.peg.7602.

Lipoic acid metabolism
- Lipoate + ATP -> Lipoyl-AMP + PPi in the cytosol. ATP:lipoate adenylyltransferase (EC 2.7.7.63), encoded by bin_41.peg.4735.
- (R)-Lipoic acid + ATP -> PPi + Lipoyl-AMP in the cytosol. ATP:lipoate adenylyltransferase (EC 2.7.7.63), encoded by bin_41.peg.4735.

superoxide radicals degradation
- O2 + H2O2 -> 2 O2- + 2 H+ in the cytosol. Superoxide:superoxide oxidoreductase (EC 1.15.1.1), encoded by bin_41.peg.7351 or bin_41.peg.1815 or bin_41.peg.7351.

choline-O-sulfate degradation
- Choline sulfate + H2O -> Sulfate + H+ + Choline in the cytosol. Choline sulfate sulfohydrolase (EC 3.1.6.6), encoded by bin_41.peg.2914 or bin_41.peg.5217 or bin_41.peg.7788.

Aminoacyl-tRNA biosynthesis
- tRNA(Pro) + ATP + L-Proline -> L-Prolyl-tRNA(Pro) + PPi + AMP + 2 H+ in the cytosol. L-Proline:tRNA(Pro) ligase (AMP-forming) (EC 6.1.1.15), encoded by bin_41.peg.994.

Chloroalkane and chloroalkene degradation
- H2O + NAD + Formaldehyde <-> NADH + Formate + 2 H+ in the cytosol. Formaldehyde:NAD+ oxidoreductase (EC 1.2.1.46), encoded by bin_41.peg.1332.

Dioxin degradation
- SALC + NADH + O2 + 2 H+ -> H2O + NAD + CO2 + Catechol in the cytosol. salicylate,NADH:oxygen oxidoreductase (1-hydroxylating, decarboxylating) (EC 1.14.13.1), encoded by bin_41.peg.6773.

rubber biosynthesis
- Isopentenyldiphosphate + Farnesyldiphosphate -> trans,trans,cis-Geranylgeranyl diphosphate + PPi + H+ in the cytosol. Farnesyl diphosphate:Isopentenyl diphosphate farnesyl cistransferase (EC 2.5.1.-), encoded by bin_41.peg.6159.

Lipid A-core biosynthesis (E. coli K-12)
- ADP-L-glycero-D-manno-heptose + heptosyl-kdo2-lipidA <-> heptosyl-heptosyl-kdo2-lipidA + ADP in the cytosol. heptosyltransferase II (LPS core synthesis) (EC 2.-.-.-), encoded by bin_41.peg.4464.

heterolactic fermentation
- 6-Phospho-D-gluconate + NAD -> NADH + CO2 + D-Ribulose5-phosphate in the cytosol. rxn11040 (EC 1.1.1.343, 1.1.1.44), encoded by bin_41.peg.2075.

ATP biosynthesis
- ADP [cytosol] + Phosphate [cytosol] + 4 H+ [extracellular space] <-> H2O [cytosol] + ATP [cytosol] + 3 H+ [cytosol]. F(1)-ATPase (EC 3.6.3.14, 7.1.2.2), encoded by bin_41.peg.2161 or bin_41.peg.2162 or (bin_41.peg.2164 and (bin_41.peg.2167 or bin_41.peg.1948) and bin_41.peg.2166 and bin_41.peg.2168 and bin_41.peg.2165).
- ADP [cytosol] + Phosphate [cytosol] + 4 H+ [extracellular space] -> H2O [cytosol] + ATP [cytosol] + 3 H+ [cytosol]. coupling factors (F0, F1 and CF1) (EC 3.6.3.14, 7.1.2.2), no gene assigned.

Geraniol degradation
- 3-Hydroxy-3-(4-methylpent-3-en-1-yl)glutaryl-CoA <-> 7-Methyl-3-oxo-6-octenoyl-CoA + Acetate in the cytosol. 3-hydroxy-3-(4-methylpent-3-en-1-yl)glutaryl-CoA acetate-lyase (7-methyl-3-oxooct-6-enoyl-CoA-forming) (EC 4.1.3.26, 4.1.3.4), encoded by bin_41.peg.4663.

adenosylcobalamin biosynthesis II (aerobic)
- S-Adenosyl-L-methionine + UroporphyrinogenIII <-> Precorrin 1 + S-Adenosyl-homocysteine + H+ in the cytosol. S-adenosyl-L-methionine:uroporphyrinogen-III C-methyltransferase (EC 2.1.1.107), encoded by bin_41.peg.793.
- S-Adenosyl-L-methionine + Precorrin 1 <-> Precorrin 2 + S-Adenosyl-homocysteine in the cytosol. S-adenosyl-L-methionine:precorrin-1 C-methyltransferase (EC 2.1.1.107), encoded by bin_41.peg.793.

D-Alanine metabolism
- L-Alanine <-> D-Alanine in the cytosol. alanine racemase (EC 5.1.1.1), encoded by bin_41.peg.2225.
- ATP + 2 D-Alanine -> ADP + Phosphate + H+ + Ala-Ala in the cytosol. D-AlanineD-Alanine ligase (ADP-forming) (EC 6.3.2.4), encoded by bin_41.peg.2139.

Butanoate metabolism
- ATP + CoA + Acetoacetate -> PPi + AMP + H+ + Acetoacetyl-CoA in the cytosol. Acetoacetate:CoA ligase (AMP-forming) (EC 6.2.1.16), encoded by bin_41.peg.5277 or bin_41.peg.4359 or bin_41.peg.5074 or bin_41.peg.7346 or bin_41.peg.6859 or bin_41.peg.3300 or bin_41.peg.1950 or bin_41.peg.5585 or bin_41.peg.3146 or bin_41.peg.4372 or bin_41.peg.6264 or bin_41.peg.6295.

aerobic respiration I (cytochrome c)
- NADH + H+ + Ubiquinone-8 -> NAD + Ubiquinol-8 in the cytosol. dihydronicotinamide adenine dinucleotide-coenzyme Q reductase (EC 1.6.5.2, 1.6.5.3, 1.6.5.9), encoded by bin_41.peg.1144 or bin_41.peg.1841 or bin_41.peg.1470 or bin_41.peg.5359 or bin_41.peg.1168 or bin_41.peg.5659 or bin_41.peg.219 or bin_41.peg.7016 or bin_41.peg.493 or bin_41.peg.7250.
- Succinate + Ubiquinone-8 <-> Fumarate + Ubiquinol-8 in the cytosol. fumarate reductase complex (i.e. FRD, involved in anaerobic respiration, repressed in aerobic respiration) (EC 1.3.5.1, 1.3.99.1), encoded by bin_41.peg.7605 or bin_41.peg.7604 or (bin_41.peg.7603 and bin_41.peg.7602).

Synthesis and degradation of ketone bodies
- HMG-CoA <-> Acetyl-CoA + Acetoacetate in the cytosol. (S)-3-hydroxy-3-methylglutaryl-CoA acetoacetate-lyase (acetyl-CoA-forming) (EC 4.1.3.4), encoded by bin_41.peg.4663.
- Succinyl-CoA + Acetoacetate <-> Succinate + Acetoacetyl-CoA in the cytosol. succinyl-CoA:acetoacetate CoA-transferase (EC 2.8.3.5), encoded by bin_41.peg.2686 or bin_41.peg.2687.

vancomycin resistance I
- Ala-Ala + H2O <-> 2 D-Alanine in the cytosol. D-Ala-D-Ala dipeptidase (EC 3.4.13.22, 3.4.17.14), encoded by bin_41.peg.1292.

acetoin degradation
- ACTN + NAD + CoA <-> NADH + Acetyl-CoA + H+ + Acetaldehyde in the cytosol. acetyl-CoA:acetoin O-acetyltransferase (EC 2.3.1.190), encoded by bin_41.peg.7714 or bin_41.peg.7713.

ophiobolin F biosynthesis
- Isopentenyldiphosphate + Geranylgeranyl diphosphate -> pendp + PPi + H+ in the cytosol. geranylgeranyl-diphosphate:isopentenyl-diphosphate transtransferase (EC 2.5.1.81), encoded by bin_41.peg.1570.

enterobacterial common antigen biosynthesis
- UDP-N-acetylglucosamine + Undecaprenylphosphate <-> UMP + Undecaprenyl diphospho N-acetyl-glucosamine in the cytosol. UDP-N-acetyl-D-glucosamine:undecaprenyl-phosphate N-acetyl-D-glucosamine phosphotransferase (EC 2.7.8.33), encoded by bin_41.peg.2120 or bin_41.peg.1060.
- dTDP-4-amino-4,6-dideoxy-D-galactose + 2-Oxoglutarate <-> L-Glutamate + dTDP-4-oxo-6-deoxy-D-glucose in the cytosol. dTDP-4-amino-4,6-dideoxy-D-galactose:2-oxoglutarate aminotransferase (EC 2.6.1.-, 2.6.1.33, 2.6.1.59), encoded by bin_41.peg.7053 or bin_41.peg.1814.

Selenocompound metabolism
- Selenide + H2O + ATP -> Selenophosphate + Phosphate + AMP + 2 H+ in the cytosol. ATP:selenide, water phosphotransferase (EC 2.7.9.3), encoded by bin_41.peg.328.

long-chain fatty acid activation
- ATP + CoA + ocdca -> PPi + AMP + H+ + strcoa in the cytosol. acyl-coenzyme A ligase (EC 6.2.1.3), encoded by bin_41.peg.5277 or bin_41.peg.4359 or bin_41.peg.5074 or bin_41.peg.7346 or bin_41.peg.6859 or bin_41.peg.3300 or bin_41.peg.1950 or bin_41.peg.5585 or bin_41.peg.3146 or bin_41.peg.4372 or bin_41.peg.6264 or bin_41.peg.6295.
- ATP + CoA + Myristic acid -> PPi + AMP + H+ + Myristoyl-CoA in the cytosol. acyl-coenzyme A ligase (EC 6.2.1.3), encoded by bin_41.peg.5277 or bin_41.peg.4359 or bin_41.peg.5074 or bin_41.peg.7346 or bin_41.peg.6859 or bin_41.peg.3300 or bin_41.peg.1950 or bin_41.peg.5585 or bin_41.peg.3146 or bin_41.peg.4372 or bin_41.peg.6264 or bin_41.peg.6295.

Styrene degradation
- Acrylamide + H2O -> Acrylate + NH3 in the cytosol. AMID5 (EC 3.5.1.4), encoded by bin_41.peg.3507.

trehalose biosynthesis I
- UDP-glucose + D-glucose-6-phosphate <-> UDP + Trehalose 6-phosphate in the cytosol. UDPglucose:D-glucose-6-phosphate 1-alpha-D-glucosyltransferase (EC 2.4.1.15), encoded by bin_41.peg.2645.

beta-Alanine metabolism
- beta-Alanine + NADH + 2 H+ <-> 3-Aminopropanal + H2O + NAD in the cytosol. 3-aminopropanal:NAD+ oxidoreductase (EC 1.2.1.-, 1.2.1.19, 1.2.1.3), encoded by bin_41.peg.103 or bin_41.peg.1712 or bin_41.peg.5649 or bin_41.peg.1388 or bin_41.peg.343 or bin_41.peg.4595.
- ATP + beta-Alanine + Pantoate -> PPi + AMP + 2 H+ + PAN in the cytosol. (R)-Pantoate:beta-alanine ligase (AMP-forming) (EC 6.3.2.1), encoded by bin_41.peg.5650.

superpathway of histidine, purine, and pyrimidine biosynthesis
- S-Dihydroorotate + Ubiquinone-8 -> Orotate + Ubiquinol-8 in the cytosol. (S)-dihydroorotate:quinone oxidoreductase (EC 1.3.3.1, 1.3.5.2), encoded by bin_41.peg.1545.

9-decynoate biosynthesis
- Decanoate + ATP + ACP -> PPi + AMP + H+ + Decanoyl-ACP in the cytosol. acyl-[acyl-carrier-protein] synthetase  (n-C10:0) (EC 6.2.1.20), encoded by bin_41.peg.4198.

sedoheptulose bisphosphate bypass
- ATP + Sedoheptulose7-phosphate -> Sedoheptulose 1,7-bisphosphate + ADP + H+ in the cytosol. ATP:Sedoheptulose 7-phosphate 1-phosphotransferase (EC 2.7.1.11), encoded by bin_41.peg.3280 or bin_41.peg.6905 or bin_41.peg.4988 or bin_41.peg.7268.

pentose phosphate pathway (oxidative branch) I
- NADP + D-glucose-6-phosphate <-> NADPH + H+ + 6-phospho-D-glucono-1-5-lactone in the cytosol. D-glucose-6-phosphate:NADP+ 1-oxidoreductase (EC 1.1.1.363, 1.1.1.49), encoded by bin_41.peg.2074.

superpathway of fucose and rhamnose degradation
- alpha-L-Rhamnose <-> beta-L-Rhamnose in the cytosol. RXN0-5306 (EC 5.1.3.-, 5.1.3.32), encoded by bin_41.peg.1963.
- 6-deoxy-alpha-L-galactopyranose <-> 6-deoxy-beta-L-galactopyranose in the cytosol. RXN0-5298 (EC 5.1.3.-, 5.1.3.29), encoded by bin_41.peg.1985.

base-degraded thiamine salvage
- (4-amino-2-methylpyrimidin-5-yl)methanaminium + H2O + H+ <-> NH3 + Toxopyrimidine in the cytosol. 4-amino-5-aminomethyl-2-methylpyrimidine aminohydrolase (EC 3.5.99.2), encoded by bin_41.peg.3835.

L-lysine degradation V
- D-Lysine + H2O + O2 <-> 2-Oxo-6-aminocaproate + NH3 + H2O2 in the cytosol. rxn42530_c0, encoded by bin_41.peg.4347 or bin_41.peg.6109.

pyruvate fermentation to acetate and lactate I
- NAD + CoA + Pyruvate -> NADH + CO2 + Acetyl-CoA in the cytosol. pyruvate:NAD+ 2-oxidoreductase (CoA-acetylating) (EC 1.2.1.-, 1.2.1.M10, 1.2.4.1), encoded by bin_41.peg.766 or bin_41.peg.2586 or bin_41.peg.2589 or bin_41.peg.768 or bin_41.peg.769 or bin_41.peg.770 or bin_41.peg.2587.

S-methyl-5'-thioadenosine degradation III
- H2O + H+ + 5-Methylthioadenosine -> 5'-Deoxy-5'-methylthioinosine + NH3 in the cytosol. S-methyl-5'-thioadenosine amidohydrolase (EC 3.5.4.31), encoded by bin_41.peg.5765 or bin_41.peg.799 or bin_41.peg.5765 or bin_41.peg.799.

arsenic detoxification (yeast)
- Arsenite [cytosol] + H+ [extracellular space] <-> Arsenite [extracellular space] + H+ [cytosol]. arsenite:proton antiport, encoded by bin_41.peg.406.

superpathway of carotenoid biosynthesis in plants
- (9Z,7'Z,9'Z)-7,8-dihydro-psi,psi-carotene + Ubiquinone-8 <-> 7,9,7',9'-Tetra-cis-lycopene + Ubiquinol-8 in the cytosol. zeta-carotene desaturase, encoded by bin_41.peg.3328.

methylerythritol phosphate pathway I
- Oxidized-flavodoxins + H2O + 1-Hydroxy-2-methyl-2-butenyl 4-diphosphate <-> Reduced-flavodoxins + 2 H+ + 2-C-methyl-D-erythritol2-4-cyclodiphosphate in the cytosol. rxn43581_c0 (EC 1.17.7.3), encoded by bin_41.peg.6288.

glycogen degradation I
- Phosphate + Maltotetraose -> Glucose-1-phosphate + Amylotriose in the cytosol. maltodextrin phosphorylase (EC 2.4.1.1), encoded by bin_41.peg.630.

Lysine degradation
- 2-Oxo-6-aminocaproate -> delta1-Piperideine-2-carboxylate + H2O + H+ in the cytosol. 6-Amino-2-oxohexanoate cyclation, no gene assigned.

L-lysine degradation VII
- H2O2 + 2-Oxo-6-aminocaproate -> 5-Aminopentanoate + H2O + CO2 in the cytosol. RXN-8243, no gene assigned.

pyridoxal 5'-phosphate biosynthesis II
- L-Glutamine + ribose-5-phosphate + Glyceraldehyde3-phosphate -> 3 H2O + Phosphate + Pyridoxal phosphate + L-Glutamate + H+ in the cytosol. pyridoxal 5'-phosphate synthase (glutamine hydrolyzing) (EC 4.3.3.6), no gene assigned.

L-histidine degradation II
- H2O + N-Formimino-L-glutamate -> N-formyl-L-glutamate + NH3 in the cytosol. N-formimidoyl-L-glutamate iminohydrolase (EC 3.5.3.13), no gene assigned.
- H2O + N-formyl-L-glutamate -> L-Glutamate + Formate in the cytosol. beta-citryl-L-glutamate hydrolase (EC 3.5.1.68), no gene assigned.

L-histidine degradation V
- Pyruvate + L-Histidine -> L-Alanine in the cytosol. rxn45106_c0 (EC 2.6.1.58), no gene assigned.

mixed acid fermentation
- Phosphate + Oxaloacetate -> Phosphoenolpyruvate + H2CO3 in the cytosol. phosphate:oxaloacetate carboxy-lyase (phosphorylating) (EC 4.1.1.31), no gene assigned.

sulfide oxidation III (persulfide dioxygenase)
- S-Sulfanylglutathione + O2 -> (2S)-2-azaniumyl-5-{[(2R)-1-[(carboxylatomethyl)amino]-1-oxo-3-(sulfinatosulfanyl)propan-2-yl]amino}-5-oxopentanoate + H+ in the cytosol. S-sulfanylglutathione:oxygen oxidoreductase, no gene assigned.
- H2O + (2S)-2-azaniumyl-5-{[(2R)-1-[(carboxylatomethyl)amino]-1-oxo-3-(sulfinatosulfanyl)propan-2-yl]amino}-5-oxopentanoate -> GSH + Sulfite in the cytosol. rxn41401_c0, no gene assigned.

sulfur oxidation II (Fe+3-dependent)
- GSH + S -> S-Sulfanylglutathione in the cytosol. R08677 (EC 1.13.11.18), no gene assigned.